blankName (saracardoso/Metabolic_Models): Pentose and glucuronate interconversions
Organism: Homo sapiens
15 reactions and 13 genes.

1. MAR04592, EC 1.1.1.21
   D-xylose + H+ + NADPH <-> NADP+ + xylitol  (cytosol)
   Genes: AKR1B1 or AKR1B10

2. MAR04591, EC 1.1.1.15
   NAD+ + xylitol -> H+ + L-xylulose + NADH  (cytosol)
   Genes: PECR or MECR
   Evidence: PMID 13373783

3. MAR04590, EC 1.1.1.10
   H+ + L-xylulose + NADPH -> NADP+ + xylitol  (cytosol)
   Genes: DCXR
   Evidence: PMID 28341, 4397414, 6821187

4. MAR04593, EC 1.1.1.9
   NAD+ + xylitol -> D-xylulose + H+ + NADH  (cytosol)
   Genes: SORD

5. MAR04595, EC 2.7.1.17
   ADP + D-xylulose-5-phosphate + H+ <-> ATP + D-xylulose  (cytosol)
   Genes: XYLB

6. MAR08342
   H+ + L-xylulose + NADH <-> L-arabitol + NAD+  (cytosol)

7. MAR08353
   3-dehydro-L-gulonate + H+ <-> CO2 + L-xylulose  (cytosol)

8. MAR08341, EC 1.1.1.21, 1.1.1.2
   H+ + L-arabinose + NADPH -> L-arabitol + NADP+  (cytosol)
   Genes: AKR7A2 or AKR1B1 or AKR1A1

9. MAR08344
   glucuronate + H+ + NADPH <-> L-gulonate + NADP+  (endoplasmic reticulum)
   Genes: AKR1A1

10. MAR08352
   3-dehydro-L-gulonate + H+ + NADH <-> L-gulonate + NAD+  (cytosol)
   Genes: CRYL1

11. MAR06537, EC 1.1.1.2
   glucuronate + H+ + NADPH <-> L-gulonate + NADP+  (cytosol)
   Genes: AKR1A1
   Evidence: PMID 1748675

12. MAR08726
   ATP + D-ribulose -> ADP + H+ + ribulose-5-phosphate  (cytosol)
   Genes: RBKS

13. MAR08727, EC 2.4.1.117
   H2O + UDP-glucuronate -> D-glucuronate 1-phosphate + 2 H+ + UMP  (cytosol)
   Genes: ALG5

14. MAR08728
   D-glucuronate 1-phosphate + H2O -> glucuronate + Pi  (cytosol)

15. MAR08729, EC 4.1.1.35
   H2O + UDP-glucuronate -> glucuronate + H+ + UDP  (cytosol)
   Genes: UXS1